Cardiolipin Biosynthesis CL(22:5(4Z,7Z,10Z,13Z,16Z)/18:2(9Z,12Z)/22:5(7Z,10Z,13Z,16Z,19Z)/20:3(11Z,14Z,17Z)) (SMP0325418)

Organism: Mus musculus
Category: Metabolite Pathway / Metabolic

Description
Cardiolipin (CL) is an important component of the inner mitochondrial membrane where it constitutes about 20% of the total lipid composition. It is essential for the optimal function of numerous enzymes that are involved in mitochondrial energy metabolism (Wikipedia). Cardiolipin biosynthesis occurs mainly in the mitochondria, but there also exists an alternative synthesis route for CDP-diacylglycerol that takes place in the endoplasmic reticulum. This second route may supplement this pathway. All membrane-localized enzymes are coloured dark green in the image. First, dihydroxyacetone phosphate (or glycerone phosphate) from glycolysis is used by the cytosolic enzyme glycerol-3-phosphate dehydrogenase [NAD(+)] to synthesize sn-glycerol 3-phosphate. Second, the mitochondrial outer membrane enzyme glycerol-3-phosphate acyltransferase esterifies an acyl-group to the sn-1 position of sn-glycerol 3-phosphate to form 1-acyl-sn-glycerol 3-phosphate (lysophosphatidic acid or LPA). Third, the enzyme 1-acyl-sn-glycerol-3-phosphate acyltransferase converts LPA into phosphatidic acid (PA or 1,2-diacyl-sn-glycerol 3-phosphate) by esterifying an acyl-group to the sn-2 position of the glycerol backbone. PA is then transferred to the inner mitochondrial membrane to continue cardiolipin synthesis. Fourth, magnesium-dependent phosphatidate cytidylyltransferase catalyzes the conversion of PA into CDP-diacylglycerol. Fifth, CDP-diacylglycerol--glycerol-3-phosphate 3-phosphatidyltransferase synthesizes phosphatidylglycerophosphate (PGP). Sixth, phosphatidylglycerophosphatase and protein-tyrosine phosphatase dephosphorylates PGP to form phosphatidylglycerol (PG). Last, cardiolipin synthase catalyzes the synthesis of cardiolipin by transferring a phosphatidyl group from a second CDP-diacylglycerol to PG. It requires a divalent metal cation cofactor.

Reactions among these elements
1. Dihydroxyacetone phosphate + NADH => Glycerol 3-phosphate + NAD; catalyst: Glycerol-3-phosphate dehydrogenase [NAD(+)], cytoplasmic (Gpd1)
2. Osbondoyl-CoA + Glycerol 3-phosphate => Coenzyme A + LysoPA(22:5(4Z,7Z,10Z,13Z,16Z)/0:0); catalyst: Glycerol-3-phosphate acyltransferase (Gpam)
3. LysoPA(22:5(4Z,7Z,10Z,13Z,16Z)/0:0) + Linoleoyl-CoA => PA(22:5(4Z,7Z,10Z,13Z,16Z)/18:2(9Z,12Z)) + Coenzyme A; catalyst: 1-Acyl-sn-glycerol-3-phosphate acyltransferase epsilon (Agpat5)
4. Cytidine triphosphate + PA(22:5(4Z,7Z,10Z,13Z,16Z)/18:2(9Z,12Z)) => Pyrophosphate + CDP-DG(22:5(4Z,7Z,10Z,13Z,16Z)/18:2(9Z,12Z)); catalyst: Phosphatidate cytidylyltransferase 2 (Cds2)
5. CDP-DG(22:5(4Z,7Z,10Z,13Z,16Z)/18:2(9Z,12Z)) + Glycerol 3-phosphate => PGP(22:5(4Z,7Z,10Z,13Z,16Z)/18:2(9Z,12Z)) + Cytidine monophosphate; catalyst: CDP-diacylglycerol--glycerol-3-phosphate 3-phosphatidyltransferase, mitochondrial (Pgs1)

Proteins
Glycerol-3-phosphate dehydrogenase [NAD(+)], cytoplasmic (Gpd1, P13707); Glycerol-3-phosphate dehydrogenase [NAD(+)], cytoplasmic (Gpd1, Q5DTS5); 1-Acyl-sn-glycerol-3-phosphate acyltransferase epsilon (Agpat5, Q9D1E8); 1-acyl-sn-glycerol-3-phosphate acyltransferase epsilon (Agpat5, Q8CGN6); Phosphatidate cytidylyltransferase 2 (Cds2, Q99L43); Phosphatidate cytidylyltransferase 2 (Cds2, Q6NSU1); CDP-diacylglycerol--glycerol-3-phosphate 3-phosphatidyltransferase, mitochondrial (Pgs1, Q8BHF7); CDP-diacylglycerol--glycerol-3-phosphate 3-phosphatidyltransferase, mitochondrial (Pgs1, Q8R4R7); Phosphatidylglycerophosphatase and protein-tyrosine phosphatase 1 (Ptpmt1, Q66GT5); Phosphatidylglycerophosphatase and protein-tyrosine phosphatase 1 (Ptpmt1, Q9D622); Glycerol-3-phosphate acyltransferase; Cardiolipin synthase

Genes in the diagram
Gpam, Crls1

Metabolites
CDP-DG(22:5(4Z,7Z,10Z,13Z,16Z)/18:2(9Z,12Z)); Coenzyme A; Cytidine monophosphate; Cytidine triphosphate; Dihydroxyacetone phosphate; Glycerol 3-phosphate; Hydrogen Ion; Linoleoyl-CoA; LysoPA(22:5(4Z,7Z,10Z,13Z,16Z)/0:0); NAD; NADH; Osbondoyl-CoA; PA(22:5(4Z,7Z,10Z,13Z,16Z)/18:2(9Z,12Z)); PG(16:0/16:0); PGP(22:5(4Z,7Z,10Z,13Z,16Z)/18:2(9Z,12Z)); Phosphate; Pyrophosphate; Water

References
PMID 3027100, PMID 3755721, PMID 3015943, PMID 1721057, PMID 16682971, PMID 16141072